A KEGG organism pathway
Organism: Synechococcus sp. CBW1107 (Prokaryotes > Bacteria > Cyanobacteriota > Synechococcus)
Genes are placed on KEGG's reference pathway by orthology. The organism may not use every step.
Only part of this genome's gene assignments is listed here.

Reactions
UDP-alpha-D-galactose <=> UDP-glucose. UDP-glucose <=> UDP-alpha-D-galactose (R00291, EC 5.1.3.2). Catalysed by UDP-glucose 4-epimerase: galE (I1E95_08510).

This pathway is Galactose metabolism - Synechococcus sp. CBW1107.
KEGG pathway sycb00052
Class: Metabolism > Carbohydrate metabolism
